Pentose and glucuronate interconversions in Shigella sonnei str Moseley
Subsystem of AGORA2 Shigella sonnei str Moseley, a genome-scale metabolic model of Shigella sonnei str Moseley, version 2.01. It holds 13 reactions and 13 genes.

1. arabinose-5-phosphate isomerase (A5PISO), EC 5.3.1.13
   D-ribulose 5-phosphate(2-) <=> D-Arabinose 5-phosphate  (cytosol)
   Genes: BE03_RS06075

2. altronate hydrolase (ALTRH), EC 4.2.1.7
   D-Altronate => 2-Dehydro-3-deoxy-D-gluconate + H2O  (cytosol)
   Genes: BE03_RS06600

3. 2-dehydro-3-deoxygluconokinase (DDGLK), EC 2.7.1.178, 2.7.1.45
   2-Dehydro-3-deoxy-D-gluconate + ATP => 2-Dehydro-3-deoxy-D-gluconate 6-phosphate + ADP + H+  (cytosol)
   Genes: BE03_RS03430

4. L-arabinose isomerase (ARAI), EC 5.3.1.4
   L-arabinose <=> L-Ribulose  (cytosol)
   Genes: BE03_RS22530

5. glucuronate isomerase (D-glucuronate) (GUI1), EC 5.3.1.12
   D-glucuronate <=> D-Fructuronate  (cytosol)
   Genes: BE03_RS06595

6. Mannonate oxidoreductase (MANAO), EC 1.1.1.57
   D-Mannonate + NAD+ <=> D-Fructuronate + H+ + NADH  (cytosol)
   Genes: BE03_RS14700 or BE03_RS23190

7. glucuronate isomerase (D-galacturonate) (GUI2), EC 5.3.1.12
   D-Galacturonate <=> D-Tagaturonate  (cytosol)
   Genes: BE03_RS06595

8. tagaturonate reductase (TAGURr), EC 1.1.1.58
   D-Altronate + NAD+ <=> H+ + NADH + D-Tagaturonate  (cytosol)
   Genes: BE03_RS14595

9. D-mannonate hydrolyase (MNNH), EC 4.2.1.8
   D-Mannonate => 2-Dehydro-3-deoxy-D-gluconate + H2O  (cytosol)
   Genes: BE03_RS23195

10. L-ribulose-5-phosphate 3-epimerase (RB5PE), EC 5.1.3.22, 5.-.-.-
   L-Ribulose 5-phosphate <=> L-Xylulose 5-phosphate  (cytosol)
   Genes: 754077.4.4337_38.peg

11. L-ribulose-phosphate 4-epimerase (RBP4E), EC 5.1.3.4
   L-Ribulose 5-phosphate <=> D-xylulose 5-phosphate(2-)  (cytosol)
   Genes: BE03_RS22535

12. Rhamnulokinase (RMK2), EC 2.7.1.5
   ATP + L-xylulose <=> ADP + H+ + L-Xylulose 1-phosphate  (cytosol)
   Genes: BE03_RS02405

13. xylose isomerase (XYLI1), EC 5.3.1.5
   aldehydo-D-xylose <=> D-xylulose  (cytosol)
   Genes: BE03_RS03680

Genes: BE03_RS06075, BE03_RS06600, BE03_RS22530, BE03_RS03430, BE03_RS06595, BE03_RS14700, BE03_RS23190, BE03_RS23195, 754077.4.4337_38.peg, BE03_RS22535, BE03_RS02405, BE03_RS14595, BE03_RS03680